Lactobacillus acetotolerans strain UBA4886 (Tjmoutinho/Lactobacillus): Glyoxylate and dicarboxylate metabolism
Organism: Lactobacillus acetotolerans
3 reactions and 2 genes.
The model file names no subsystems; reactions are grouped by the subsystem or pathway that their identifiers have in BiGG, VMH, KEGG or MetaCyc, so a group may be only a fragment of its pathway.

1. Glycolate:NADP+ oxidoreductase (rxn00324_c), EC 1.1.1.26, 1.1.1.79
   NADP + Glycolate <-> NADPH + Glyoxalate + H+  (cytosol)
   Genes: 1600_._16_._peg_._173 and 1600_._16_._peg_._173

2. Glycolate:NAD+ oxidoreductase (rxn00512_c), EC 1.1.1.26, 1.1.1.29, 1.1.99.14
   NAD + Glycolate <-> NADH + Glyoxalate + H+  (cytosol)
   Genes: (1600_._16_._peg_._173 and 1600_._16_._peg_._173) or 1600_._16_._peg_._173

3. hydroxypyruvate carboxy-lyase (glycolaldehyde-forming) (rxn01014_c), EC 4.1.1.40
   H+ + Hydroxypyruvate <-> CO2 + Glycolaldehyde  (cytosol)
   Genes: 1600_._16_._peg_._906